A KEGG organism pathway
Organism: Bordetella bronchiseptica RB50 (Prokaryotes > Bacteria > Betaproteobacteria > Bordetella)
Projected from a reference pathway through KEGG orthologs, so not all of it need apply to this organism.

## Interactions and regulation (reference wiring, genes placed by orthology)
- Key: -> activation, -| inhibition, => induced expression, =| repressed expression, --- binding, -+- dissociation, ..> indirect effect, -/- lost interaction, ... state change.
- Sulfate/Thiosulfate is linked to the complex of cysA + cysW + cysU (relation type not given)
- Orthophosphate is linked to the complex of pstB + pstA + pstC + pstS (relation type not given)
- Tungstate is linked to the complex of BB2128 [tupC] + BB2127 [tupB] + BB2129 [tupA] (relation type not given)
- L-Glutamine is linked to the complex of glnQ + glnP + glnH (relation type not given)
- Orthophosphoric monoester is linked to the complex of BB0947 [phnC] + BB0945 [phnE]/BB0946 [phnE] + BB0948 [phnD] (relation type not given)
- Capsular polysaccharide is linked to the complex of kpsM + kpsT + wcbD (relation type not given)
- Lipopolysaccharide is linked to the complex of wbmN/wbmM + wbmL (relation type not given)
- Taurine is linked to the complex of BB0090 [tauC] + BB0089 [tauA] (relation type not given)
- Alkanesulfonate is linked to the complex of BB1019 [ssuB] group (BB1019 [ssuB], BB1072 [ssuB], BB1443 [ssuB], BB2456 [ssuB], BB4962 [ssuB], BB4996 [ssuB]) + BB1018 [ssuC] group (BB1018 [ssuC], BB1071 [ssuC], BB1444 [ssuC], BB2457 [ssuC], BB4963 [ssuC], BB4995 [ssuC]) + BB1017 [ssuA] group (BB1017 [ssuA], BB1073 [ssuA], BB1442 [ssuA], BB2455 [ssuA], BB4961 [ssuA], BB4997 [ssuA]) (relation type not given)
- L-Glutamate/L-Aspartate is linked to the complex of gltL + gltJ + gltK + BB0329 [gltI]/BB4546 [gltI] (relation type not given)
- Lipo-oligosaccharide is linked to the complex of nodI + nodJ (relation type not given)
- Fe3+ is linked to the complex of BB1043 [afuC] group (BB1043 [afuC], BB1451 [afuC], BB1899 [afuC], BB2071 [afuC], BB2948 [afuC], BB4776 [afuC]) + BB1044 [afuB] group (BB1044 [afuB], BB1452 [afuB], BB1900 [afuB], BB2070 [afuB], BB2947 [afuB], BB4775 [afuB]) + BB1042 [afuA] group (BB1042 [afuA], BB1453 [afuA], BB1902 [afuA], BB2069 [afuA], BB2946 [afuA], BB4774 [afuA]) (relation type not given)
- Molybdate is linked to the complex of modD + modC + modB/BB3966 [modA] (relation type not given)
- L-Cystine is linked to the complex of BB0690 [tcyC]/BB2501 [tcyC] + BB0689 [tcyB]/BB2502 [tcyB] + BB0688 [tcyA]/BB2503 [tcyA] (relation type not given)
- L-Amino acid is linked to the complex of BB1526 [aapP]/BB4445 [aapP] + BB1525 [aapM]/BB4446 [aapM] + BB1524 [aapQ]/BB4447 [aapQ] + BB0241 [aapJ] group (BB0241 [aapJ], BB1418 [aapJ], BB1523 [aapJ], BB4448 [aapJ]) (relation type not given)
- Lipoprotein is linked to the complex of lolD + lolC (relation type not given)
- Putrescine is linked to the complex of BB3414 [potI] + BB3416 [potG] + BB3417 [potF] + BB3415 [potH] (relation type not given)
- Lipopolysaccharide is linked to the complex of BB4505 [lptB] + BB4399 [lptG] + BB3735 [lptF] (relation type not given)
- Heme is linked to the complex of ccmA + ccmB + ccmC (relation type not given)
- Maltose/Maltodextrin is linked to BB4158 [msmX] (relation type not given)
- Betaine/Choline/L-Proline is linked to the complex of BB3366 [proV] + BB3367 [proW] + BB3368 [proX]/BB3791 [proX] (relation type not given)
- Galactose oligosaccharide/Cyclomaltodextrin/Maltodextrin is linked to BB4158 [msmX] (relation type not given)
- L-Valine/L-Leucine/L-Isoleucine is linked to the complex of livF group (livF, BB4294 [livG], BB0228 [livF], BB0370 [livF], BB0399 [livF], BB0571 [livF], BB0602 [livF], BB0758 [livF], BB1485 [livF], BB1489 [livF], BB1507 [livF], BB1547 [livF], BB1596 [livF], BB1775 [livF], BB2029 [livF], BB2759 [livF], BB3787 [livF], BB3793 [livF], BB4418 [livF], BB4571 [livF], BB4696 [livF]) + livG group (livG, BB3794 [livG], BB4697 [livG], BB0232 [livG], BB0369 [livG], BB0400 [livG], BB0572 [livG], BB0601 [livG], BB0759 [livG], BB1484 [livG], BB1490 [livG], BB1506 [livG], BB1548 [livG], BB1595 [livG], BB1774 [livG], BB2028 [livG], BB2758 [livG], BB3786 [livG], BB4294 [livG], BB4419 [livG], BB4570 [livG]) + livM group (livM, BB1773 [livH], BB0230 [livM], BB0368 [livM], BB0402 [livM], BB0573 [livM], BB0600 [livM], BB0756 [livM], BB1156 [livM], BB1487 [livM], BB1491 [livM], BB1505 [livM], BB1549 [livM], BB1594 [livM], BB2027 [livM], BB2757 [livM], BB3151 [livM], BB3790 [livM], BB3794 [livG], BB4293 [livM], BB4420 [livM], BB4569 [livM], BB4697 [livG]) + livH group (livH, BB0231 [livH], BB0367 [livH], BB0401 [livH], BB0574 [livH], BB0599 [livH], BB0757 [livH], BB1155 [livH], BB1486 [livH], BB1492 [livH], BB1504 [livH], BB1550 [livH], BB1593 [livH], BB1773 [livH], BB2026 [livH], BB2756 [livH], BB3150 [livH], BB3789 [livH], BB3795 [livH], BB4292 [livH], BB4421 [livH], BB4568 [livH], BB4698 [livH]) + livK group (livK, livJ, BB0229 [livK], BB0366 [livK], BB0404 [livK], BB0575 [livK], BB0598 [livK], BB0761 [livK], BB1151 [livK], BB1488 [livK], BB1493 [livK], BB1503 [livK], BB1551 [livK], BB1592 [livK], BB1772 [livK], BB2025 [livK], BB2159 [livK], BB2755 [livK], BB3149 [livK], BB3733 [livK], BB3788 [livK], BB3796 [livK], BB4296 [livK], BB4422 [livK], BB4572 [livK], BB4699 [livK]) (relation type not given)
- Melibiose/Raffinose/Isomaltotriose is linked to BB4158 [msmX] (relation type not given)
- Mannitol/D-Sorbitol is linked to BB4158 [msmX] (relation type not given)
- D-Methionine is linked to the complex of BB4171 [metN] + BB4170 [metI] + BB0395 [metQ] group (BB0395 [metQ], BB2896 [metQ], BB4169 [metQ], BB4519 [metQ]) (relation type not given)
- Sucrose/Maltose/alpha,alpha-Trehalose is linked to BB4158 [msmX] (relation type not given)
- Glutathione is linked to the complex of BB3713 [gsiA] + BB3710 [gsiD] + BB3711 [gsiC] + BB3712 [gsiB] (relation type not given)
- Cellobiose is linked to BB4158 [msmX] (relation type not given)
- alpha-1,5-L-Arabinobiose/alpha-1,5-L-Arabinotriose/alpha-1,5-L-Arabinotetraose is linked to BB4158 [msmX] (relation type not given)
- Chitobiose is linked to BB4158 [msmX] (relation type not given)
- Phospholipid is linked to the complex of BB0164 [mlaF]/BB4844 [mlaF] + BB0163 [mlaE]/BB4845 [mlaE] + BB4848 [mlaC] + BB0165 [mlaD]/BB4846 [mlaD] (relation type not given)
- D-Glucose/D-Mannose is linked to BB4158 [msmX] (relation type not given)
- AI-2/D-Ribose/D-Xylose is linked to the complex of BB2714 [rbsA] + BB2713 [rbsC] + BB2712 [rbsB] (relation type not given)
- Biotin is linked to the complex of BB3798 [bioN] + BB3799 [bioM] + BB3797 [bioY] (relation type not given)
- Biotin is linked to BB3797 [bioY] (relation type not given)
- sn-Glycerol 3-phosphate is linked to the complex of ugpC/BB4932 [ugpC] + ugpE/BB4935 [ugpE] + ugpA/BB4934 [ugpA] + ugpB/BB4933 [ugpB] (relation type not given)
- Glycerol is linked to the complex of BB3058 [glpS] + BB3055 [glpQ] + BB3056 [glpP] + BB3053 [glpV] + BB3057 [glpT] (relation type not given)

## Genes
- sbp (BB3453): sulfate-binding protein precursor [K23163]
- cysU (BB3452): sulfate transport system permease protein [K02046]
- cysW (BB3451): sulfate transport system permease protein [K02047]
- cysA (BB3450): sulfate transport ATP-binding protein [K02045; EC 7.3.2.3]
- BB2129: putative exported protein [K05772]
- BB2127: putative permease component of ABC transporter [K05773]
- BB2128: probable ATP-binding component of ABC transporter [K06857; EC 7.3.2.6]
- BB0089: periplasmic solute-binding protein [K15551]
- BB0090: ABC transport system permease protein [K15552]
- BB1017: putative exported protein [K15553]
- BB1073: putative substrate binding component of ABC transporter [K15553]
- BB1442: putative exported protein [K15553]
- BB2455: putative exported protein [K15553]
- BB4961: putative exported protein [K15553]
- BB4997: putative periplasmic protein [K15553]
- BB1018: probable transmembrane permease ABC transporter protein [K15554]
- BB1071: putative permease component of ABC transporter [K15554]
- BB1444: probable transmembrane permease ABC transporter protein [K15554]
- BB2457: permease component of ABC transporter [K15554]
- BB4963: ABC transporter, permease component [K15554]
- BB4995: ABC transporter permease protein [K15554]
- BB1019: ATP-binding ABC transporter protein [K15555; EC 7.6.2.14]
- BB1072: ATP-binding component of ABC transporter [K15555; EC 7.6.2.14]
- BB1443: probable ATP-binding ABC transporter protein [K15555; EC 7.6.2.14]
- BB2456: ATP-binding component of ABC transporter [K15555; EC 7.6.2.14]
- BB4962: ABC-transporter, ATP-binding component [K15555; EC 7.6.2.14]
- BB4996: ABC transporter ATP-binding protein [K15555; EC 7.6.2.14]
- modB (BB0825): molybdate-binding periplasmic protein precursor [K02020]
- BB3966: putative molybdate-binding periplasmic protein [K02020]
- modC (BB0824): molybdenum transport system permease protein [K02018]
- modD (BB0823): molybdenum transport ATP-binding protein [K02017; EC 7.3.2.5]
- BB1042: extracellular solute-binding protein [K02012]
- BB1453: putative regulatory lipoprotein [K02012]
- BB1902: putative periplasmic protein [K02012]
- BB2069: putative extracellular solute-binding protein [K02012]
- BB2946: putative iron binding protein [K02012]
- BB4774: putative iron(III)-binding periplasmic protein precursor [K02012]
- BB1044: inner membrane component of ABC transporter [K02011]
- BB1452: probable permease component of ABC transporter [K02011]
- BB1900: putative ABC transport permease [K02011]
- BB2070: ABC transport protein, solute-binding protein [K02011]
- BB2947: putative inner membrane component of binding-protein-dependent transport system [K02011]
- BB4775: putative iron(III)-transport system permease [K02011]
- BB1043: ATP-binding component of ABC transporter [K02010; EC 7.2.2.7]
- BB1451: probable ATP-binding component of ABC transporter [K02010; EC 7.2.2.7]
- BB1899: putative ABC transport ATP-binding subunit [K02010; EC 7.2.2.7]
- BB2071: ABC transport protein, ATP-binding component [K02010; EC 7.2.2.7]
- BB2948: probable ATP-binding component of ABC transporter [K02010; EC 7.2.2.7]
- BB4776: putative iron(III)-transport ATP-binding protein [K02010; EC 7.2.2.7]
- BB3417: putative polyamine transport protein [K11073]
- BB3414: putative inner membrane permease polyamine transport protein [K11074]
- BB3415: putative inner membrane permease polyamine transport protein [K11075]
- BB3416: putative polyamine transport ATP-binding protein [K11076; EC 7.6.2.16]
- BB3368: putative periplasmic substrate-binding protein [K02002]
- BB3791: putative solute-binding periplasmic protein [K02002]
- BB3367: putative binding-protein-dependent transport protein [K02001]
- BB3366: putative ABC-transporter ATP-binding protein [K02000; EC 7.6.2.9]
- BB4158: ABC transport protein, ATP-binding component [K10112; EC 7.5.2.-]
- BB4848: putative exported protein [K07323]
- BB0165: putative exported protein [K02067]
- BB4846: mce related protein [K02067]
- BB0163: putative integral membrane protein [K02066]
- BB4845: putative membrane protein [K02066]
- BB0164: probable ATP-binding component of ABC transporter [K02065]
- BB4844: putative ABC transporter, ATP-binding protein [K02065]
- BB2712: Putative sugar ABC transport system, substrate-binding protein [K10439]
- BB2713: Putative sugar ABC transport system, permease protein [K10440]
- BB2714: Putative sugar ABC transport syste, ATP-binding protein [K10441; EC 7.5.2.7]
- BB3053: putative exported protein [K17321]
- BB3056: putative ABC transport protein, inner membrane component [K17322]
- BB3055: putative ABC transport protein, inner membrane component [K17323]
- BB3058: probable ATP-binding ABC transporter protein [K17324]
- BB3057: probable ATP-binding ABC transporter protein [K17325]
- ugpB (BB2912): glycerol-3-phosphate-binding periplasmic protein precursor [K05813]
- BB4933: probable extracellular solute-binding protein [K05813]
- ugpA (BB2913): sn-glycerol-3-phosphate transport system, permease protein [K05814]
- BB4934: inner membrane component of binding-protein-dependent transport system [K05814]
- ugpE (BB2914): sn-glycerol-3-phosphate transport system permease protein [K05815]
- BB4935: inner membrane component of binding-protein-dependent transport system [K05815]
- ugpC (BB2915): sn-glycerol-3-phosphate transport ATP-binding protein [K05816; EC 7.6.2.10]
- BB4932: sugar ABC transporter, ATP-binding protein [K05816; EC 7.6.2.10]
- pstS (BB1466): phosphate-binding periplasmic protein precursor [K02040]
- pstC (BB1467): phosphate transport system permease protein [K02037]
- pstA (BB1468): phosphate transport system permease protein [K02038]
- pstB (BB1469): phosphate transport ATP-binding protein [K02036; EC 7.3.2.1]
- BB0948: putative exported protein [K02044]
- BB0945: binding-protein-dependent transport system permease protein [K02042]
- BB0946: binding-protein-dependent transport systems inner membrane component [K02042]
- BB0947: putative transport system ATP-binding protein [K02041; EC 7.3.2.2]
- glnH (BB2976): glutamine-binding periplasmic protein precursor [K10036]
- glnP (BB2975): glutamine transport system permease protein [K10037]
- glnQ (BB2974): glutamine transport ATP-binding protein [K10038; EC 7.4.2.1]
- BB0329: probable extracellular solute-binding protein [K10001]
- BB4546: amino-acid ABC transporter binding protein precursor [K10001]
- gltK (BB0331): glutamate/aspartate transport system permease protein [K10002]
- gltK (BB4548): glutamate/aspartate transport system permease protein [K10002]
- gltJ (BB0330): glutamate/aspartate transport system permease protein [K10003]
- gltJ (BB4547): glutamate/aspartate transport system permease protein [K10003]
- gltL (BB0332): glutamate/aspartate transport ATP-binding protein [K10004; EC 7.4.2.1]
- gltL (BB4549): glutamate/aspartate transport ATP-binding protein [K10004; EC 7.4.2.1]
- BB0241: amino acid-binding periplasmic protein [K09969]
- BB1418: putative extracellular solute-binding protein [K09969]
- BB1523: Putative ABC transport system, substrate-binding protein [K09969]
- BB4448: putative ABC transporter periplasmic amino acid-binding protein [K09969]
- BB1524: Putative ABC transport system, integral membrane protein [K09970]
- BB4447: putative amino acid ABC transporter permease protein [K09970]
- BB1525: Putative ABC transport system, integral membrane protein [K09971]
- BB4446: putative amino acid ABC transporter permease protein [K09971]
- BB1526: Putative ABC transport system, ATP-binding protein [K09972; EC 7.4.2.1]
- BB4445: putative amino acid ABC transporter ATP-binding protein [K09972; EC 7.4.2.1]
- BB0688: probable solute-binding periplasmic protein [K02424]
- BB2503: putative amino-acid ABC transporter, periplasmic amino acid-binding protein [K02424]
- BB0689: putative permease component of ABC transporter [K10009]
- BB2502: putative amino-acid ABC transporter, permease protein [K10009]
- BB0690: putative ATP-binding component of ABC transporter [K10010; EC 7.4.2.1]
- BB2501: putative amino-acid ABC transporter, ATP-binding protein [K10010; EC 7.4.2.1]
- BB0229: putative exported protein [K01999]
- BB0366: putative exported protein [K01999]
- BB0404: putative branched-chain amino acid binding protein [K01999]
- BB0575: hypothetical protein [K01999]
- BB0598: extracellular ligand binding protein [K01999]
- BB0761: branched-chain amino acid ABC transporter, binding protein [K01999]
- BB1151: putative branched-chain amino acid-binding protein [K01999]
- BB1488: Putative branched-chain amino acid transporter substrate binding protein [K01999]
- BB1493: Putative branched-chain amino acid transporter substrate-binding protein [K01999]
- BB1503: Putative ABC transport system, solute-binding protein [K01999]
- BB1551: Putative amino acid ABC transport system, substrate-binding protein [K01999]
- BB1592: Putative ABC transport system, substrate-binding protein [K01999]
- BB1772: branched-chain amino acid-binding protein [K01999]
- BB2025: putative ABC transport solute-binding protein [K01999]
- BB2159: putative exported protein [K01999]
- livK (BB2288): putative amino acids binding protein [K01999]
- BB2755: putative substrate-binding periplasmic protein [K01999]
- livJ (BB2909): leu/ile/val-binding protein precursor [K01999]
- livJ (BB2916): leu/ile/val-binding protein precursor [K01999]
- BB3149: putative ABC-transporter substrate-binding protein [K01999]
- BB3733: putative ABC transport protein, substrate-binding component [K01999]
- BB3788: putative exported protein [K01999]
- BB3796: putative exported protein [K01999]
- BB4296: putative exported protein [K01999]
- BB4422: putative ABC transporter substrate binding protein [K01999]
- BB4572: putative binding-protein-dependent transport protein [K01999]
- BB4699: putative leu/ile/val-binding protein precursor [K01999]
- BB0231: putative branched-chain amino acid transport system permease [K01997]
- BB0367: branched-chain amino acid transport system permease [K01997]
- BB0401: putative branched-chain amino acid transport permease [K01997]
- BB0574: putative branched-chain amino acid transport system permease protein [K01997]
- BB0599: putative branched-chain amino acid transport system permease protein [K01997]
- BB0757: branched-chain amino acid ABC transporter, permease protein [K01997]
- BB1155: probable permease component of branched-chain amino acid transporter [K01997]
- BB1486: Putative high-affinity branched-chain amino acid transporter membrane protein [K01997]
- BB1492: Putative high-affinity branched-chain amino acid transporter membrane protein [K01997]
- BB1504: Putative ABC transport system, permease protein [K01997]
- BB1550: Putative amino acid ABC transport system, membrane protein [K01997]
- BB1593: Putative ABC transport system, membrane protein [K01997]
- BB1773: putative permease component of branched-chain amino acid transport system [K01997, K01998]
- BB2026: putative ABC transport protein, inner membrane component [K01997]
- livH (BB2286): high-affinity branched-chain amino acid transport system permease protein [K01997]
- BB2756: permease component of ABC transporter protein [K01997]
- livH (BB2908): high-affinity branched-chain amino acid transport system, permease protein [K01997]
- BB3150: putative ABC-transporter permease component [K01997]
- BB3789: putative branched-chain amino acid transport permease [K01997]
- BB3795: branched-chain amino acid transport system permease protein [K01997]
- BB4292: branched-chain amino acid transport system permease [K01997]
- BB4421: probable branched-chain amino acid transport system, permease component [K01997]
- BB4568: branched-chain amino acid transport system permease protein [K01997]
- BB4698: branched-chain amino acid ABC transporter, permease protein [K01997]
- BB0230: putative branched-chain amino acid transport system permease [K01998]
- BB0368: branched-chain amino acid transport system permease [K01998]
- BB0402: putative branched-chain amino acid transport permease [K01998]
- BB0573: putative branched-chain amino acid transport system permease [K01998]
- BB0600: putative branched-chain amino acid transport system permease protein [K01998]
- BB0756: branched-chain amino acid ABC transporter, permease protein [K01998]
- BB1156: probable permease component of branched-chain amino acid transporter [K01998]
- BB1487: Putative branched-chain amino acid transporter membrane protein [K01998]
- BB1491: Putative high-affinity branched-chain amino acid transporter membrane protein [K01998]
- BB1505: Putative ABC transport system, permease protein [K01998]
- BB1549: Putative amino acid ABC transport system, membrane protein [K01998]
- BB1594: Putative ABC transport system, membrane protein [K01998]
- BB2027: putative ABC transport protein, ATP-binding component [K01998]
- livM (BB2287): high-affinity branched-chain amino acid transport system permease protein [K01998]
- BB2757: permease component of ABC transporter protein [K01998]
- livM (BB2907): high-affinity branched-chain amino acid transport system, permease protein [K01998]
- BB3151: putative ABC-transporter permease component [K01998]
- BB3790: putative branched-chain amino acid transport permease [K01998]
- BB3794: putative branched-chain amino acid transport system protein [K01995, K01998]
- BB4293: branched-chain amino acid transport system permease [K01998]
- BB4420: probable branched-chain amino acid transport system, permease component [K01998]
- BB4569: putative branched-chain amino acid transport system permease protein [K01998]
- BB4697: branched-chain amino acid ABC transporter, permease protein [K01995, K01998]
- BB0232: putative high-affinity branched-chain amino acid transport ATP-binding protein [K01995]
- BB0369: ABC transport system ATP-binding protein [K01995]
- BB0400: putative branched-chain amino acid transport ATP-binding ABC transporter [K01995]
- BB0572: ABC transporter ATP-binding protein [K01995]
- BB0601: ABC transport system ATP-binding protein [K01995]
- BB0759: putative ABC transporter ATP-binding protein [K01995]
- livG (BB1157): high-affinity branched-chain amino acid transport ATP-binding protein [K01995]
- BB1484: Putative branched-chain amino acid transporter ATP-binding protein [K01995]
- BB1490: Putative branched-chain amino acid transporter ATP-binding protein [K01995]
- BB1506: Putative ABC transport system, ATP-binding protein [K01995]
- BB1548: Putative amino acid ABC transport system, ATP-binding protein [K01995]
- BB1595: Putative ABC transport system, ATP-bidning protein [K01995]
- BB1774: putative ATP-binding component of branched-chain amino acid ABC transporter [K01995]
- BB2028: putative ABC transport protein, ATP-binding component [K01995]
- livG (BB2285): high-affinity branched-chain amino acid transport ATP-binding protein [K01995]
- BB2758: ATP-binding component of ABC transporter protein [K01995]
- livG (BB2906): high-affinity branched-chain amino acid transport, ATP-binding protein [K01995]
- livG (BB3152): high-affinity branched-chain amino acid transport, ATP-binding protein [K01995]
- BB3786: ABC transporter ATP-binding protein [K01995]
- BB4294: branched-chain amino acid transport ATP-binding protein [K01995, K01996]
- BB4419: putative branched-chain amino acid transporter, ATP-binding protein [K01995]
- BB4570: high-affinity branched-chain amino acid transport ATP-binding protein [K01995]
- BB0228: ABC transporter ATP-binding protein [K01996]
- BB0370: ABC transport system ATP-binding protein [K01996]
- BB0399: putative branched-chain amino acid transport ATP-binding ABC transporter [K01996]
- BB0571: putative branched-chain amino acid transport ATP-binding protein [K01996]
- BB0602: ABC transport system ATP-binding protein [K01996]
- BB0758: branched-chain amino acid ABC transporter, ATP-binding protein [K01996]
- livF (BB1158): high-affinity branched-chain amino acid transport ATP-binding protein [K01996]
- BB1485: Putative branched-chain amino acid transporter ATP-binding protein [K01996]
- BB1489: Putative high-affinity branched-chain amino acid transporter ATP-binding protein [K01996]
- BB1507: Putativa ABC transport system, ATP-binding protein [K01996]
- BB1547: Putative amino acid ABC transport system, ATP-binding protein [K01996]
- BB1596: Putative ABC transport system, ATP-binding protein [K01996]
- BB1775: putative ATP-binding component of ABC transporter [K01996]
- BB2029: putative ABC transport protein, ATP-binding component [K01996]
- livF (BB2289): high-affinity branched-chain amino acid transport ATP-binding protein [K01996]
- BB2759: ATP-binding component of ABC transporter protein [K01996]
- livF (BB2905): high-affinity branched-chain amino acid transport, ATP-binding protein [K01996]
- livF (BB3153): high-affinity branched-chain amino acid transport, ATP-binding protein [K01996]
- BB3787: ABC transporter ATP-binding protein [K01996]
- BB3793: putative branched-chain amino acid transport system protein [K01996]
- BB4418: high-affinity branched-chain amino acid transporter, ATP-binding protein [K01996]
- BB4571: high-affinity branched-chain amino acid transport ATP-binding protein [K01996]
- BB4696: branched-chain amino acid ABC transporter, ATP-binding protein [K01996]
- BB0395: putative exported protein [K02073]
- BB2896: putative exported protein [K02073]
- BB4169: putative exported protein [K02073]
- BB4519: putative exported protein [K02073]
- BB4170: ABC transport protein, inner membrane component [K02072]
- BB4171: ABC transport protein, ATP-binding component [K02071]
- BB3712: putative binding-protein-dependent transport periplasmic protein [K13889]
- BB3711: putative binding-protein-dependent transport permease [K13890]
- BB3710: putative binding-protein-dependent transport permease [K13891]
- BB3713: putative ABC transporter ATP-binding subunit [K13892]
- BB3797: BioY family protein [K03523]
- BB3798: putative cobalt transport protein [K16783]
- BB3799: ABC transporter ATP-binding protein [K16784; EC 7.6.2.-]
- wcbD (BB2929): capsule polysaccharide export inner-membrane protein [K10107]
- kpsM (BB2931): putative polysialic acid transport protein [K09688]
- kpsT (BB2930): polysialic acid transport ATP-binding protein [K09689; EC 7.6.2.12]
- wbmL (BB0133): ABC transporter integral membrane protein [K09690]
- wbmN (BB0131): ABC transporter ATP-binding protein [K09691; EC 7.5.2.14]
- wbmM (BB0132): ABC transporter ATP-binding protein [K09691; EC 7.5.2.14]
- nodJ (BB3277): ABC transporter, permease protein [K09694]
- nodI (BB3278): ABC, transporter, ATP-binding protein [K09695]
- lolC (BB2298): lipoprotein releasing system transmembrane protein [K09808]
- lolD (BB2299): lipoprotein releasing system ATP-binding protein [K09810; EC 7.6.2.-]
- ccmC (BB2805): Putative heme export protein [K02195]
- ccmB (BB2804): Heme exporter protein B [K02194]
- ccmA (BB2803): Putative heme export protein [K02193; EC 7.6.2.5]
- BB3735: putative integral membrane protein [K07091]
- BB4399: putative membrane protein [K11720]
- BB4505: ABC transporter [K06861; EC 7.5.2.5]
- BB4450: putative permease protein [K09811]
- ftsE (BB4449): cell division ATP-binding protein [K09812]
- BB3390: putative ABC transporter [K11085; EC 7.5.2.6]
- cyaB (BB0325): cyclolysin secretion ATP-binding protein [K11004]
- BB3103: ABC transporter, ATP-binding protein [K24821]
- BB1189: probable ABC transporter [K12541]
- BB4494: probable ATP-binding component of ABC transporter [K16012]
- BB4495: probable ATP-binding component of ABC transporter [K16013]

Name of this pathway: ABC transporters - Bordetella bronchiseptica RB50
KEGG pathway bbr02010
Class: Environmental Information Processing > Membrane transport
